One subsystem of AGORA2 Streptococcus pneumoniae BS458, a genome-scale metabolic model of Streptococcus pneumoniae BS458, version 2.01: 3 reactions and 4 genes.

1. prephenate dehydrogenase, EC 1.3.1.12
   NAD+ + Prephenate → 3-(4-hydroxyphenyl)pyruvate + CO2 + NADH  (cytosol)
   Genes: 512769.4.457_15.peg

2. Tyrosine Transaminase, EC 2.6.1.1, 2.6.1.5, 2.6.1.57, 2.6.1.9
   2-Oxoglutarate + L-tyrosine ⇌ 3-(4-hydroxyphenyl)pyruvate + L-glutamate  (cytosol)
   Genes: 512769.4.1643_21.peg or 512769.4.1722_18.peg

3. PrephenateNADP+ oxidoreductase(decarboxylating), EC 1.3.1.13
   NADP+ + Prephenate → 3-(4-hydroxyphenyl)pyruvate + CO2 + NADPH  (cytosol)
   Genes: CGSSPBS458_RS02160

Genes: 512769.4.457_15.peg, CGSSPBS458_RS02160, 512769.4.1643_21.peg, 512769.4.1722_18.peg

Subsystem: Tyrosine metabolism